Histidine metabolism in Escherichia coli (genome 562.63820)
Subsystem of BiGGr 562_63820, a genome-scale metabolic model of Escherichia coli (genome 562.63820). It holds 8 reactions and 9 genes.
The model file names no subsystems; reactions are grouped by the subsystem or pathway that their identifiers have in BiGG, VMH, KEGG or MetaCyc, so a group may be only a fragment of its pathway.

reaction | equation | compartment | EC | gene rule | PMID
HISTD: histidinol dehydrogenase | H2O + L-histidinol(1+) + 2 NAD(1-) -> 3 hydron + L-histidine zwitterion + 2 NADH(2-) | cytosol | 1.1.1.23 | NKCNECJK_01818 | -
PRPPS: phosphoribosylpyrophosphate synthetase | ATP(4-) + D-ribofuranose 5-phosphate(2-) <-> adenosine 5'-monophosphate(2-) + hydron + 5-O-phosphonato-alpha-D-ribofuranosyl diphosphate(5-) | cytosol | 2.7.6.1 | NKCNECJK_02678 | -
ATPPRT: ATP phosphoribosyltransferase | ATP(4-) + 5-O-phosphonato-alpha-D-ribofuranosyl diphosphate(5-) -> diphosphate(3-) + 1-(5-phospho-beta-D-ribosyl)-ATP(6-) | cytosol | 2.4.2.17 | NKCNECJK_01819 | -
PRATPP: phosphoribosyl-ATP pyrophosphatase | H2O + 1-(5-phospho-beta-D-ribosyl)-ATP(6-) -> hydron + diphosphate(3-) + 1-(5-phosphonato-beta-D-ribosyl)-5'-AMP(4-) | cytosol | 3.6.1.31 | NKCNECJK_01812 | -
PRMICI: 1-(5-phosphoribosyl)-5-[(5-phosphoribosylamino)methylideneamino)imidazole-4-carboxamide isomerase | 1-(5-phospho-beta-D-ribosyl)-5-[(5-phospho-beta-D-ribosylamino)methylideneamino]imidazole-4-carboxamide(4-) <-> 5-[(5-phospho-1-deoxy-D-ribulos-1-ylimino)methylamino]-1-(5-phospho-beta-D-ribosyl)imidazole-4-carboxamide(4-) | cytosol | 5.3.1.16 | NKCNECJK_01814 | -
IG3PS: Imidazole-glycerol-3-phosphate synthase | L-glutamine + 5-[(5-phospho-1-deoxy-D-ribulos-1-ylimino)methylamino]-1-(5-phospho-beta-D-ribosyl)imidazole-4-carboxamide(4-) -> 5-amino-1-(5-phospho-D-ribosyl)imidazole-4-carboxamide(2-) + D-erythro-1-(imidazol-4-yl)glycerol 3-phosphate(2-) + L-glutamate(1-) + hydron | cytosol | 2.4.2.-, 4.1.3.-, 4.3.2. | NKCNECJK_01815 and NKCNECJK_01813 | -
IGPDH: imidazoleglycerol-phosphate dehydratase | D-erythro-1-(imidazol-4-yl)glycerol 3-phosphate(2-) -> H2O + 3-(imidazol-4-yl)-2-oxopropyl phosphate(2-) | cytosol | 4.2.1.19 | NKCNECJK_01816 | -
HSTPT: histidinol-phosphate transaminase | L-glutamate(1-) + 3-(imidazol-4-yl)-2-oxopropyl phosphate(2-) -> 2-oxoglutarate(2-) + L-histidinol phosphate(1-) | cytosol | 2.6.1.9 | NKCNECJK_01817 | -

Genes: NKCNECJK_01819, NKCNECJK_01818, NKCNECJK_01816, NKCNECJK_02678, NKCNECJK_01812, NKCNECJK_01814, NKCNECJK_01817, NKCNECJK_01815, NKCNECJK_01813